# Biosynthesis of amino acids - Mycobacterium branderi
KEGG pathway mbrd01230
Organism: Mycobacterium branderi (Prokaryotes > Bacteria > Actinomycetota > Mycobacterium)
Genes are placed on KEGG's reference pathway by orthology. The organism may not use every step.
Class: Pathway map

Valine/isoleucine biosynthesis, pyruvate => valine / 2-oxobutanoate => isoleucine (module M00019, complete in this genome)
1. Pyruvate => (S)-2-Acetolactate. (S)-2-Acetolactate + CO2 <=> 2 Pyruvate (R00226, EC 2.2.1.6). Catalysed by acetolactate synthase I/II/III large subunit: MBRA_02260, MBRA_05880, MBRA_12720, MBRA_14710, ilvX (MBRA_20580), ilvB1 (MBRA_48530), MBRA_55630; acetolactate synthase I/III small subunit: ilvH (MBRA_48520).
2. (S)-2-Acetolactate <=> 3-Hydroxy-3-methyl-2-oxobutanoic acid (R05071, EC 1.1.1.86). Catalysed by ketol-acid reductoisomerase: ilvC (MBRA_48510).
3. 3-Hydroxy-3-methyl-2-oxobutanoic acid => (R)-2,3-Dihydroxy-3-methylbutanoate. (R)-2,3-Dihydroxy-3-methylbutanoate + NADP+ <=> 3-Hydroxy-3-methyl-2-oxobutanoic acid + NADPH + H+ (R04440, EC 1.1.1.86). Catalysed by ketol-acid reductoisomerase: ilvC.
Alternative to steps 2-3: (S)-2-Acetolactate => (R)-2,3-Dihydroxy-3-methylbutanoate. (R)-2,3-Dihydroxy-3-methylbutanoate + NADP+ <=> (S)-2-Acetolactate + NADPH + H+ (R04439, EC 1.1.1.86). Catalysed by ketol-acid reductoisomerase: ilvC.
4. (R)-2,3-Dihydroxy-3-methylbutanoate => 3-Methyl-2-oxobutanoic acid. (R)-2,3-Dihydroxy-3-methylbutanoate <=> 3-Methyl-2-oxobutanoic acid + H2O (R04441, EC 4.2.1.9). Catalysed by dihydroxy-acid dehydratase: ilvD (MBRA_13340).
5. 3-Methyl-2-oxobutanoic acid <=> L-Valine. L-Valine + 2-Oxoglutarate <=> 3-Methyl-2-oxobutanoic acid + L-Glutamate (R01214, EC 2.6.1.42). Catalysed by branched-chain amino acid aminotransferase: ilvE (MBRA_36110).
6. New starting compound: 2-Oxobutanoate => (S)-2-Aceto-2-hydroxybutanoate. Pyruvate + 2-Oxobutanoate <=> (S)-2-Aceto-2-hydroxybutanoate + CO2 (R08648, EC 2.2.1.6). Catalysed by acetolactate synthase I/II/III large subunit: MBRA_02260, MBRA_05880, MBRA_12720, MBRA_14710, ilvX, ilvB1, MBRA_55630; acetolactate synthase I/III small subunit: ilvH.
7. (S)-2-Aceto-2-hydroxybutanoate <=> (R)-3-Hydroxy-3-methyl-2-oxopentanoate (R05069, EC 1.1.1.86). Catalysed by ketol-acid reductoisomerase: ilvC.
8. (R)-3-Hydroxy-3-methyl-2-oxopentanoate => (R)-2,3-Dihydroxy-3-methylpentanoate. (R)-2,3-Dihydroxy-3-methylpentanoate + NADP+ <=> (R)-3-Hydroxy-3-methyl-2-oxopentanoate + NADPH + H+ (R05068, EC 1.1.1.86). Catalysed by ketol-acid reductoisomerase: ilvC.
9. (R)-2,3-Dihydroxy-3-methylpentanoate => (S)-3-Methyl-2-oxopentanoic acid. (R)-2,3-Dihydroxy-3-methylpentanoate <=> (S)-3-Methyl-2-oxopentanoic acid + H2O (R05070, EC 4.2.1.9). Catalysed by dihydroxy-acid dehydratase: ilvD.
10. (S)-3-Methyl-2-oxopentanoic acid <=> L-Isoleucine. L-Isoleucine + 2-Oxoglutarate <=> (S)-3-Methyl-2-oxopentanoic acid + L-Glutamate (R02199, EC 2.6.1.42). Catalysed by branched-chain amino acid aminotransferase: ilvE.

Lysine biosynthesis, succinyl-DAP pathway, aspartate => lysine (module M00016, complete in this genome)
1. L-Aspartate => 4-Phospho-L-aspartate. ATP + L-Aspartate <=> ADP + 4-Phospho-L-aspartate (R00480, EC 2.7.2.4). Catalysed by aspartate kinase: ask (MBRA_18210).
2. 4-Phospho-L-aspartate => L-Aspartate 4-semialdehyde. L-Aspartate 4-semialdehyde + Orthophosphate + NADP+ <=> 4-Phospho-L-aspartate + NADPH + H+ (R02291, EC 1.2.1.11). Catalysed by aspartate-semialdehyde dehydrogenase: asd (MBRA_18220).
3. L-Aspartate 4-semialdehyde => (2S,4S)-4-Hydroxy-2,3,4,5-tetrahydrodipicolinate. L-Aspartate 4-semialdehyde + Pyruvate <=> (2S,4S)-4-Hydroxy-2,3,4,5-tetrahydrodipicolinate + H2O (R10147, EC 4.3.3.7). Catalysed by 4-hydroxy-tetrahydrodipicolinate synthase: MBRA_31610, MBRA_43850, dapA (MBRA_45790).
4. (2S,4S)-4-Hydroxy-2,3,4,5-tetrahydrodipicolinate => 2,3,4,5-Tetrahydrodipicolinate. 2,3,4,5-Tetrahydrodipicolinate + NAD+ + H2O <=> (2S,4S)-4-Hydroxy-2,3,4,5-tetrahydrodipicolinate + NADH + H+ (R04198, EC 1.17.1.8). Catalysed by 4-hydroxy-tetrahydrodipicolinate reductase: dapB_2 (MBRA_33040), dapB_5 (MBRA_45970). Alternatively: 2,3,4,5-Tetrahydrodipicolinate + NADP+ + H2O <=> (2S,4S)-4-Hydroxy-2,3,4,5-tetrahydrodipicolinate + NADPH + H+ (R04199, EC 1.17.1.8). Catalysed by 4-hydroxy-tetrahydrodipicolinate reductase: dapB_2, dapB_5.
5. 2,3,4,5-Tetrahydrodipicolinate => N-Succinyl-2-L-amino-6-oxoheptanedioate. Succinyl-CoA + 2,3,4,5-Tetrahydrodipicolinate + H2O <=> CoA + N-Succinyl-2-L-amino-6-oxoheptanedioate (R04365, EC 2.3.1.117). Catalysed by 2,3,4,5-tetrahydropyridine-2,6-dicarboxylate N-succinyltransferase: dapD (MBRA_29900).
6. N-Succinyl-2-L-amino-6-oxoheptanedioate => N-Succinyl-LL-2,6-diaminoheptanedioate. N-Succinyl-LL-2,6-diaminoheptanedioate + 2-Oxoglutarate <=> N-Succinyl-2-L-amino-6-oxoheptanedioate + L-Glutamate (R04475, EC 2.6.1.17). Catalysed by acetylornithine/N-succinyldiaminopimelate aminotransferase: argD (MBRA_40760); N-succinyldiaminopimelate aminotransferase: dapC (MBRA_24190).
7. N-Succinyl-LL-2,6-diaminoheptanedioate => LL-2,6-Diaminoheptanedioate. N-Succinyl-LL-2,6-diaminoheptanedioate + H2O <=> Succinate + LL-2,6-Diaminoheptanedioate (R02734, EC 3.5.1.18). Catalysed by succinyl-diaminopimelate desuccinylase: dapE (MBRA_29910).
8. LL-2,6-Diaminoheptanedioate <=> meso-2,6-Diaminoheptanedioate (R02735, EC 5.1.1.7). Catalysed by diaminopimelate epimerase: dapF (MBRA_45460).
9. meso-2,6-Diaminoheptanedioate => L-Lysine. meso-2,6-Diaminoheptanedioate <=> L-Lysine + CO2 (R00451, EC 4.1.1.20). Catalysed by diaminopimelate decarboxylase: lysA_1 (MBRA_26470), lysA_2 (MBRA_30780).

Methionine biosynthesis, aspartate => homoserine => methionine (module M00017, complete in this genome)
1. L-Aspartate => 4-Phospho-L-aspartate. Reaction R00480 (ask), as in step 1 of module M00016.
2. 4-Phospho-L-aspartate => L-Aspartate 4-semialdehyde. Reaction R02291 (asd), as in step 2 of module M00016.
3. L-Aspartate 4-semialdehyde => L-Homoserine. L-Homoserine + NAD+ <=> L-Aspartate 4-semialdehyde + NADH + H+ (R01773, EC 1.1.1.3). Catalysed by homoserine dehydrogenase: hom (MBRA_30790). Alternatively: L-Homoserine + NADP+ <=> L-Aspartate 4-semialdehyde + NADPH + H+ (R01775, EC 1.1.1.3). Catalysed by homoserine dehydrogenase: hom.
4. L-Homoserine => O-Succinyl-L-homoserine. Succinyl-CoA + L-Homoserine <=> CoA + O-Succinyl-L-homoserine (R01777, EC 2.3.1.46). Catalysed by homoserine O-acetyltransferase/O-succinyltransferase: metX (MBRA_04660).
5. O-Succinyl-L-homoserine => L-Cystathionine. O-Succinyl-L-homoserine + L-Cysteine <=> L-Cystathionine + Succinate (R03260, EC 2.5.1.48). Catalysed by cystathionine gamma-synthase: metB (MBRA_27070).
6. From the product of step 3: L-Homoserine => O-Phospho-L-homoserine. ATP + L-Homoserine <=> ADP + O-Phospho-L-homoserine (R01771, EC 2.7.1.39). Catalysed by homoserine kinase: thrB (MBRA_30810).
7. O-Phospho-L-homoserine => L-Cystathionine. Reaction R13363. No gene is listed for this step.
8. L-Cystathionine => L-Homocysteine. L-Cystathionine + H2O <=> L-Homocysteine + Ammonia + Pyruvate (R01286, EC 4.4.1.13). Catalysed by cysteine-S-conjugate beta-lyase: MBRA_30480.
9. L-Homocysteine => L-Methionine. 5-Methyltetrahydrofolate + L-Homocysteine <=> Tetrahydrofolate + L-Methionine (R00946, EC 2.1.1.13). Catalysed by 5-methyltetrahydrofolate--homocysteine methyltransferase: metH (MBRA_36940). Alternatively: 5-Methyltetrahydropteroyltri-L-glutamate + L-Homocysteine <=> Tetrahydropteroyltri-L-glutamate + L-Methionine (R04405, EC 2.1.1.14). Catalysed by 5-methyltetrahydropteroyltriglutamate--homocysteine methyltransferase: metE (MBRA_27880).

Histidine biosynthesis, PRPP => histidine (module M00026, complete in this genome)
1. 5-Phospho-alpha-D-ribose 1-diphosphate => 1-(5-Phospho-D-ribosyl)-ATP. 1-(5-Phospho-D-ribosyl)-ATP + Diphosphate <=> ATP + 5-Phospho-alpha-D-ribose 1-diphosphate (R01071, EC 2.4.2.17). Catalysed by ATP phosphoribosyltransferase: hisG (MBRA_36990).
2. 1-(5-Phospho-D-ribosyl)-ATP => Phosphoribosyl-AMP. 1-(5-Phospho-D-ribosyl)-ATP + H2O <=> Phosphoribosyl-AMP + Diphosphate (R04035, EC 3.6.1.31). Catalysed by phosphoribosyl-ATP pyrophosphohydrolase: hisE (MBRA_36980).
3. Phosphoribosyl-AMP => 5-(5-Phospho-D-ribosylaminoformimino)-1-(5-phosphoribosyl)-imidazole-4-carboxamide. Phosphoribosyl-AMP + H2O <=> 5-(5-Phospho-D-ribosylaminoformimino)-1-(5-phosphoribosyl)-imidazole-4-carboxamide (R04037, EC 3.5.4.19). Catalysed by phosphoribosyl-AMP cyclohydrolase: hisI (MBRA_41390).
4. 5-(5-Phospho-D-ribosylaminoformimino)-1-(5-phosphoribosyl)-imidazole-4-carboxamide <=> N-(5'-Phospho-D-1'-ribulosylformimino)-5-amino-1-(5''-phospho-D-ribosyl)-4-imidazolecarboxamide (R04640, EC 5.3.1.16). Catalysed by phosphoribosyl isomerase A: priA_1 (MBRA_41420).
5. N-(5'-Phospho-D-1'-ribulosylformimino)-5-amino-1-(5''-phospho-D-ribosyl)-4-imidazolecarboxamide => D-erythro-1-(Imidazol-4-yl)glycerol 3-phosphate. N-(5'-Phospho-D-1'-ribulosylformimino)-5-amino-1-(5''-phospho-D-ribosyl)-4-imidazolecarboxamide + L-Glutamine <=> D-erythro-1-(Imidazol-4-yl)glycerol 3-phosphate + 1-(5'-Phosphoribosyl)-5-amino-4-imidazolecarboxamide + L-Glutamate (R04558, EC 4.3.2.10). Catalysed by imidazole glycerol-phosphate synthase subunit HisF: hisF (MBRA_41400); imidazole glycerol-phosphate synthase subunit HisH: hisH (MBRA_41430).
6. D-erythro-1-(Imidazol-4-yl)glycerol 3-phosphate => 3-(Imidazol-4-yl)-2-oxopropyl phosphate. D-erythro-1-(Imidazol-4-yl)glycerol 3-phosphate <=> 3-(Imidazol-4-yl)-2-oxopropyl phosphate + H2O (R03457, EC 4.2.1.19). Catalysed by imidazoleglycerol-phosphate dehydratase: hisB (MBRA_41440).
7. 3-(Imidazol-4-yl)-2-oxopropyl phosphate => L-Histidinol phosphate. L-Histidinol phosphate + 2-Oxoglutarate <=> 3-(Imidazol-4-yl)-2-oxopropyl phosphate + L-Glutamate (R03243, EC 2.6.1.9). Catalysed by histidinol-phosphate aminotransferase: MBRA_05850, pat (MBRA_17420), MBRA_35780, hisC (MBRA_41450).
8. L-Histidinol phosphate => L-Histidinol. L-Histidinol phosphate + H2O <=> L-Histidinol + Orthophosphate (R03013, EC 3.1.3.15). Catalysed by histidinol-phosphatase: MBRA_01190.
9. L-Histidinol => L-Histidinal. L-Histidinol + NAD+ <=> L-Histidinal + NADH + H+ (R03012, EC 1.1.1.23). Catalysed by histidinol dehydrogenase: hisD (MBRA_41460).
10. L-Histidinal => L-Histidine. L-Histidinal + H2O + NAD+ <=> L-Histidine + NADH + H+ (R01163, EC 1.1.1.23). Catalysed by histidinol dehydrogenase: hisD.

Glycolysis, core module involving three-carbon compounds (module M00002, complete in this genome)
1. Glycerone phosphate <=> D-Glyceraldehyde 3-phosphate. D-Glyceraldehyde 3-phosphate <=> Glycerone phosphate (R01015, EC 5.3.1.1). Catalysed by triosephosphate isomerase (TIM): tpiA (MBRA_42800).
2. D-Glyceraldehyde 3-phosphate <=> 3-Phospho-D-glyceroyl phosphate. D-Glyceraldehyde 3-phosphate + Orthophosphate + NAD+ <=> 3-Phospho-D-glyceroyl phosphate + NADH + H+ (R01061, EC 1.2.1.12). Catalysed by glyceraldehyde 3-phosphate dehydrogenase (phosphorylating): gap (MBRA_29380), gapA (MBRA_42820).
3. 3-Phospho-D-glyceroyl phosphate <=> 3-Phospho-D-glycerate. ATP + 3-Phospho-D-glycerate <=> ADP + 3-Phospho-D-glyceroyl phosphate (R01512, EC 2.7.2.3). Catalysed by phosphoglycerate kinase: pgk (MBRA_42810).
4. 3-Phospho-D-glycerate <=> 2-Phospho-D-glycerate. 2-Phospho-D-glycerate <=> 3-Phospho-D-glycerate (R01518, EC 5.4.2.11). Catalysed by 2,3-bisphosphoglycerate-dependent phosphoglycerate mutase: gpmA (MBRA_09130).
5. 2-Phospho-D-glycerate <=> Phosphoenolpyruvate. 2-Phospho-D-glycerate <=> Phosphoenolpyruvate + H2O (R00658, EC 4.2.1.11). Catalysed by enolase 1/2/3: eno_1 (MBRA_26580), eno_2 (MBRA_55410).
6. Phosphoenolpyruvate => Pyruvate. ATP + Pyruvate <=> ADP + Phosphoenolpyruvate (R00200, EC 2.7.1.40). Catalysed by pyruvate kinase: pykA (MBRA_41280).

Ornithine biosynthesis, glutamate => ornithine (module M00028, complete in this genome)
1. L-Glutamate => N-Acetyl-L-glutamate. Acetyl-CoA + L-Glutamate <=> CoA + N-Acetyl-L-glutamate (R00259, EC 2.3.1.1). Catalysed by amino-acid N-acetyltransferase: MBRA_45720; glutamate N-acetyltransferase / amino-acid N-acetyltransferase: argJ (MBRA_40780); N-acetylglutamate synthase: MBRA_10220.
2. N-Acetyl-L-glutamate => N-Acetyl-L-glutamate 5-phosphate. ATP + N-Acetyl-L-glutamate <=> ADP + N-Acetyl-L-glutamate 5-phosphate (R02649, EC 2.7.2.8). Catalysed by acetylglutamate kinase: argB (MBRA_40770).
3. N-Acetyl-L-glutamate 5-phosphate => N-Acetyl-L-glutamate 5-semialdehyde. N-Acetyl-L-glutamate 5-semialdehyde + Orthophosphate + NADP+ <=> N-Acetyl-L-glutamate 5-phosphate + NADPH + H+ (R03443, EC 1.2.1.38). Catalysed by N-acetyl-gamma-glutamyl-phosphate reductase: argC (MBRA_40790).
4. N-Acetyl-L-glutamate 5-semialdehyde => N-Acetylornithine. N-Acetylornithine + 2-Oxoglutarate <=> N-Acetyl-L-glutamate 5-semialdehyde + L-Glutamate (R02283, EC 2.6.1.11). Catalysed by acetylornithine/N-succinyldiaminopimelate aminotransferase: argD.
5. N-Acetylornithine => L-Ornithine. N-Acetylornithine + L-Glutamate <=> L-Ornithine + N-Acetyl-L-glutamate (R02282, EC 2.3.1.35). Catalysed by glutamate N-acetyltransferase / amino-acid N-acetyltransferase: argJ.

Pentose phosphate pathway, non-oxidative phase, fructose-6P => ribose-5P (module M00007, complete in this genome)
1. D-Fructose 6-phosphate + D-Glyceraldehyde 3-phosphate <=> D-Erythrose 4-phosphate + D-Xylulose 5-phosphate (R01067, EC 2.2.1.1). Catalysed by transketolase: tkt (MBRA_42720).
2. D-Erythrose 4-phosphate + D-Fructose 6-phosphate <=> Sedoheptulose 7-phosphate + D-Glyceraldehyde 3-phosphate. Sedoheptulose 7-phosphate + D-Glyceraldehyde 3-phosphate <=> D-Erythrose 4-phosphate + D-Fructose 6-phosphate (R08575, EC 2.2.1.2). Catalysed by transaldolase: tal (MBRA_42730).
3. Sedoheptulose 7-phosphate + D-Glyceraldehyde 3-phosphate <=> D-Ribose 5-phosphate + D-Xylulose 5-phosphate (R01641, EC 2.2.1.1). Catalysed by transketolase: tkt.
4. D-Xylulose 5-phosphate <=> D-Ribulose 5-phosphate. D-Ribulose 5-phosphate <=> D-Xylulose 5-phosphate (R01529, EC 5.1.3.1). Catalysed by ribulose-phosphate 3-epimerase: rpe (MBRA_43030).
5. D-Ribulose 5-phosphate <=> D-Ribose 5-phosphate. D-Ribose 5-phosphate <=> D-Ribulose 5-phosphate (R01056, EC 5.3.1.6). Catalysed by ribose 5-phosphate isomerase B: rpiB (MBRA_33410).

Serine biosynthesis, glycerate-3P => serine (module M00020, complete in this genome)
1. 3-Phospho-D-glycerate <=> 3-Phosphonooxypyruvate. 3-Phospho-D-glycerate + NAD+ <=> 3-Phosphonooxypyruvate + NADH + H+ (R01513, EC 1.1.1.95). Catalysed by D-3-phosphoglycerate dehydrogenase / 2-oxoglutarate reductase: serA2 (MBRA_06010), serA (MBRA_48480).
2. 3-Phosphonooxypyruvate <=> O-Phospho-L-serine. O-Phospho-L-serine + 2-Oxoglutarate <=> 3-Phosphonooxypyruvate + L-Glutamate (R04173, EC 2.6.1.52). Catalysed by phosphoserine aminotransferase: serC (MBRA_24530).
3. O-Phospho-L-serine => L-Serine. O-Phospho-L-serine + H2O <=> L-Serine + Orthophosphate (R00582, EC 3.1.3.3). Catalysed by phosphoserine phosphatase: serB (MBRA_49060).

Citrate cycle, first carbon oxidation, oxaloacetate => 2-oxoglutarate (module M00010, complete in this genome)
1. Oxaloacetate + Acetyl-CoA => Citrate. Citrate + CoA <=> Acetyl-CoA + H2O + Oxaloacetate (R00351, EC 2.3.3.1, 2.3.3.5). Catalysed by citrate synthase: citA (MBRA_24580), gltA2 (MBRA_24600), gltA1 (MBRA_27790).
2. Citrate => Isocitrate. Citrate <=> cis-Aconitate + H2O (R01325, EC 4.2.1.3). Catalysed by aconitate hydratase: acn (MBRA_42380), MBRA_43060. Then: Isocitrate <=> cis-Aconitate + H2O (R01900, EC 4.2.1.3). Catalysed by aconitate hydratase: acn, MBRA_43060. Alternatively: Citrate <=> Isocitrate (R01324, EC 4.2.1.3). Catalysed by aconitate hydratase: acn, MBRA_43060.
3. Isocitrate => 2-Oxoglutarate. Isocitrate + NADP+ <=> Oxalosuccinate + NADPH + H+ (R01899, EC 1.1.1.42). Catalysed by isocitrate dehydrogenase: icd (MBRA_04630), icd2_1 (MBRA_04640), icd2_2 (MBRA_25070). Then: Oxalosuccinate <=> 2-Oxoglutarate + CO2 (R00268, EC 1.1.1.42). Catalysed by isocitrate dehydrogenase: icd, icd2_1, icd2_2. Alternatively: Isocitrate + NADP+ <=> 2-Oxoglutarate + CO2 + NADPH + H+ (R00267, EC 1.1.1.42). Catalysed by isocitrate dehydrogenase: icd, icd2_1, icd2_2.

Proline biosynthesis, glutamate => proline (module M00015, complete in this genome)
1. L-Glutamate => L-Glutamyl 5-phosphate. ATP + L-Glutamate <=> ADP + L-Glutamyl 5-phosphate (R00239, EC 2.7.2.11). Catalysed by glutamate 5-kinase: proB (MBRA_33690).
2. L-Glutamyl 5-phosphate => L-Glutamate 5-semialdehyde. L-Glutamate 5-semialdehyde + Orthophosphate + NADP+ <=> L-Glutamyl 5-phosphate + NADPH + H+ (R03313, EC 1.2.1.41). Catalysed by glutamate-5-semialdehyde dehydrogenase: proA (MBRA_33800).
3. L-Glutamate 5-semialdehyde => (S)-1-Pyrroline-5-carboxylate. L-Glutamate 5-semialdehyde <=> (S)-1-Pyrroline-5-carboxylate + H2O (R03314). Non-enzymatic.
4. (S)-1-Pyrroline-5-carboxylate => L-Proline. L-Proline + NADP+ <=> (S)-1-Pyrroline-5-carboxylate + NADPH + H+ (R01251, EC 1.5.1.2). Catalysed by pyrroline-5-carboxylate reductase: proC (MBRA_08630).

Arginine biosynthesis, ornithine => arginine (module M00844, complete in this genome)
1. Carbamoyl phosphate + L-Ornithine => L-Citrulline. Carbamoyl phosphate + L-Ornithine <=> Orthophosphate + L-Citrulline (R01398, EC 2.1.3.3). Catalysed by ornithine carbamoyltransferase: argF (MBRA_40750).
2. L-Citrulline + L-Aspartate => N-(L-Arginino)succinate. ATP + L-Citrulline + L-Aspartate <=> AMP + Diphosphate + N-(L-Arginino)succinate (R01954, EC 6.3.4.5). Catalysed by argininosuccinate synthase: argG (MBRA_40730).
3. N-(L-Arginino)succinate => L-Arginine + Fumarate. N-(L-Arginino)succinate <=> Fumarate + L-Arginine (R01086, EC 4.3.2.1). Catalysed by argininosuccinate lyase: argH (MBRA_40720).

Cysteine biosynthesis, serine => cysteine (module M00021, complete in this genome)
1. L-Serine => O-Acetyl-L-serine. L-Serine + Acetyl-CoA <=> O-Acetyl-L-serine + CoA (R00586, EC 2.3.1.30). Catalysed by serine O-acetyltransferase: MBRA_26260, MBRA_26270.
2. O-Acetyl-L-serine + Hydrogen sulfide => L-Cysteine. O-Acetyl-L-serine + Hydrogen sulfide <=> L-Cysteine + Acetate (R00897, EC 2.5.1.47). Catalysed by cysteine synthase: MBRA_18580.

Shikimate pathway, phosphoenolpyruvate + erythrose-4P => chorismate (module M00022, partly present)
1. Phosphoenolpyruvate + D-Erythrose 4-phosphate => 2-Dehydro-3-deoxy-D-arabino-heptonate 7-phosphate. Phosphoenolpyruvate + D-Erythrose 4-phosphate + H2O <=> 2-Dehydro-3-deoxy-D-arabino-heptonate 7-phosphate + Orthophosphate (R01826, EC 2.5.1.54). Catalysed by 3-deoxy-7-phosphoheptulonate synthase: MBRA_09510, aroG (MBRA_36450).
2. 2-Dehydro-3-deoxy-D-arabino-heptonate 7-phosphate => 3-Dehydroquinate. 2-Dehydro-3-deoxy-D-arabino-heptonate 7-phosphate <=> 3-Dehydroquinate + Orthophosphate (R03083, EC 4.2.3.4). Catalysed by 3-dehydroquinate synthase: aroB (MBRA_43540).
3. 3-Dehydroquinate => 3-Dehydroshikimate. 3-Dehydroquinate <=> 3-Dehydroshikimate + H2O (R03084, EC 4.2.1.10). Catalysed by 3-dehydroquinate dehydratase II: aroQ (MBRA_43530).
4. 3-Dehydroshikimate => Shikimate. Reaction R02413. No gene is listed for this step.
5. Shikimate => Shikimate 3-phosphate. ATP + Shikimate <=> ADP + Shikimate 3-phosphate (R02412, EC 2.7.1.71). Catalysed by shikimate kinase: aroK_2 (MBRA_43550).
6. Shikimate 3-phosphate => 5-O-(1-Carboxyvinyl)-3-phosphoshikimate. Phosphoenolpyruvate + Shikimate 3-phosphate <=> Orthophosphate + 5-O-(1-Carboxyvinyl)-3-phosphoshikimate (R03460, EC 2.5.1.19). Catalysed by 3-phosphoshikimate 1-carboxyvinyltransferase: aroA (MBRA_03150).
7. 5-O-(1-Carboxyvinyl)-3-phosphoshikimate => Chorismate. 5-O-(1-Carboxyvinyl)-3-phosphoshikimate <=> Chorismate + Orthophosphate (R01714, EC 4.2.3.5). Catalysed by chorismate synthase: aroC (MBRA_43560).

Tryptophan biosynthesis, chorismate => tryptophan (module M00023, partly present)
1. Chorismate => Anthranilate. Chorismate + Ammonia <=> Anthranilate + Pyruvate + H2O (R00985, EC 4.1.3.27). Catalysed by anthranilate synthase component I: trpE (MBRA_41360). Alternatively: Chorismate + L-Glutamine <=> Anthranilate + Pyruvate + L-Glutamate (R00986, EC 4.1.3.27). Catalysed by anthranilate synthase component I: trpE.
2. Anthranilate => N-(5-Phospho-D-ribosyl)anthranilate. Reaction R01073. No gene is listed for this step.
3. N-(5-Phospho-D-ribosyl)anthranilate <=> 1-(2-Carboxyphenylamino)-1-deoxy-D-ribulose 5-phosphate (R03509, EC 5.3.1.24). Catalysed by phosphoribosyl isomerase A: priA_1.
4. 1-(2-Carboxyphenylamino)-1-deoxy-D-ribulose 5-phosphate => Indoleglycerol phosphate. 1-(2-Carboxyphenylamino)-1-deoxy-D-ribulose 5-phosphate <=> Indoleglycerol phosphate + CO2 + H2O (R03508, EC 4.1.1.48). Catalysed by indole-3-glycerol phosphate synthase: trpC (MBRA_41340).
5. Indoleglycerol phosphate => L-Tryptophan. L-Serine + Indoleglycerol phosphate <=> L-Tryptophan + D-Glyceraldehyde 3-phosphate + H2O (R02722, EC 4.2.1.20). Catalysed by tryptophan synthase alpha chain: trpA (MBRA_41320); tryptophan synthase beta chain: trpB (MBRA_41330).

Phenylalanine biosynthesis, chorismate => phenylpyruvate => phenylalanine (module M00024, partly present)
1. Chorismate <=> Prephenate (R01715, EC 5.4.99.5). Catalysed by chorismate mutase: MBRA_25470.
2. Prephenate => Phenylpyruvate. Prephenate <=> Phenylpyruvate + H2O + CO2 (R01373, EC 4.2.1.51). Catalysed by prephenate dehydratase: pheA (MBRA_16710).
3. Phenylpyruvate => L-Phenylalanine. L-Phenylalanine + 2-Oxoglutarate <=> Phenylpyruvate + L-Glutamate (R00694, EC 2.6.1.9). Catalysed by histidinol-phosphate aminotransferase: MBRA_05850, pat, MBRA_35780, hisC.

Tyrosine biosynthesis, chorismate => HPP => tyrosine (module M00025, partly present)
1. Chorismate => Prephenate. Reaction R01715 (MBRA_25470), as in step 1 of module M00024.
2. Prephenate => 3-(4-Hydroxyphenyl)pyruvate. Prephenate + NAD+ <=> 3-(4-Hydroxyphenyl)pyruvate + CO2 + NADH + H+ (R01728, EC 1.3.1.12). Catalysed by prephenate dehydrogenase: tyrA (MBRA_17750).
3. 3-(4-Hydroxyphenyl)pyruvate => L-Tyrosine. L-Tyrosine + 2-Oxoglutarate <=> 3-(4-Hydroxyphenyl)pyruvate + L-Glutamate (R00734, EC 2.6.1.9). Catalysed by histidinol-phosphate aminotransferase: MBRA_05850, pat, MBRA_35780, hisC.

Isoleucine biosynthesis, pyruvate => 2-oxobutanoate (module M00535, partly present)
1. Pyruvate => (R)-2-Methylmalate. Reaction R07399. No gene is listed for this step.
2. (R)-2-Methylmalate => 2-Methylmaleate. (R)-2-Methylmalate <=> 2-Methylmaleate + H2O (R03896, EC 4.2.1.35). Catalysed by 3-isopropylmalate/(R)-2-methylmalate dehydratase large subunit: leuC (MBRA_48380); 3-isopropylmalate/(R)-2-methylmalate dehydratase small subunit: leuD (MBRA_48370).
3. 2-Methylmaleate => D-erythro-3-Methylmalate. 2-Methylmaleate + H2O <=> D-erythro-3-Methylmalate (R03898, EC 4.2.1.35). Catalysed by 3-isopropylmalate/(R)-2-methylmalate dehydratase large subunit: leuC; 3-isopropylmalate/(R)-2-methylmalate dehydratase small subunit: leuD.
4. D-erythro-3-Methylmalate => 2-Oxobutanoate. 2-Oxobutanoate + CO2 + NADH + H+ <=> D-erythro-3-Methylmalate + NAD+ (R00994, EC 1.1.1.85). Catalysed by 3-isopropylmalate dehydrogenase: leuB (MBRA_48470).

Formaldehyde assimilation, ribulose monophosphate pathway (module M00345, partly present)
1. D-Ribulose 5-phosphate + Formaldehyde <=> D-arabino-Hex-3-ulose 6-phosphate. Reaction R05338. No gene is listed for this step.
2. D-arabino-Hex-3-ulose 6-phosphate <=> D-Fructose 6-phosphate. Reaction R05339. No gene is listed for this step.
3. D-Fructose 6-phosphate <=> D-Fructose 1,6-bisphosphate. ATP + D-Fructose 6-phosphate <=> ADP + D-Fructose 1,6-bisphosphate (R00756, EC 2.7.1.11). Catalysed by 6-phosphofructokinase 2: MBRA_29600; ATP-dependent phosphofructokinase / diphosphate-dependent phosphofructokinase: pfkA (MBRA_48670).
4. D-Fructose 1,6-bisphosphate <=> D-Glyceraldehyde 3-phosphate. D-Fructose 1,6-bisphosphate <=> Glycerone phosphate + D-Glyceraldehyde 3-phosphate (R01068, EC 4.1.2.13). Catalysed by fructose-bisphosphate aldolase, class I: fda (MBRA_15310); fructose-bisphosphate aldolase, class II: fba (MBRA_11090).

Further reactions
L-Threonine => 2-Oxobutanoate. L-Threonine <=> 2-Oxobutanoate + Ammonia (R00996, EC 4.3.1.19). Catalysed by threonine dehydratase: ilvA (MBRA_41750).
L-Methionine => S-Adenosyl-L-methionine. Orthophosphate + Diphosphate + S-Adenosyl-L-methionine <=> ATP + L-Methionine + H2O (R00177, EC 2.5.1.6). Catalysed by S-adenosylmethionine synthetase: metK (MBRA_43180).
O-Phospho-L-homoserine => L-Threonine. O-Phospho-L-homoserine + H2O <=> L-Threonine + Orthophosphate (R01466, EC 4.2.3.1). Catalysed by threonine synthase: thrC (MBRA_30800).
L-Arogenate => L-Phenylalanine. L-Arogenate <=> L-Phenylalanine + H2O + CO2 (R00691, EC 4.2.1.51). Catalysed by prephenate dehydratase: pheA.
L-Serine + L-Homocysteine => L-Cystathionine. L-Serine + L-Homocysteine <=> L-Cystathionine + H2O (R01290, EC 4.2.1.22). Catalysed by cystathionine beta-synthase: MBRA_27050.
D-Ribose 5-phosphate => 5-Phospho-alpha-D-ribose 1-diphosphate. ATP + D-Ribose 5-phosphate <=> AMP + 5-Phospho-alpha-D-ribose 1-diphosphate (R01049, EC 2.7.6.1). Catalysed by ribose-phosphate pyrophosphokinase: prs (MBRA_26430).
Pyruvate => Oxaloacetate. ATP + Pyruvate + HCO3- <=> ADP + Orthophosphate + Oxaloacetate (R00344, EC 6.4.1.1). Catalysed by pyruvate carboxylase: pca (MBRA_48170).
3-Methyl-2-oxobutanoic acid => alpha-Isopropylmalate. alpha-Isopropylmalate + CoA <=> Acetyl-CoA + 3-Methyl-2-oxobutanoic acid + H2O (R01213, EC 2.3.3.13). Catalysed by 2-isopropylmalate synthase: leuA (MBRA_18200).
alpha-Isopropylmalate => (2R,3S)-3-Isopropylmalate. (2R,3S)-3-Isopropylmalate <=> alpha-Isopropylmalate (R10170, EC 4.2.1.33). Catalysed by 3-isopropylmalate/(R)-2-methylmalate dehydratase large subunit: leuC; 3-isopropylmalate/(R)-2-methylmalate dehydratase small subunit: leuD.
(2R,3S)-3-Isopropylmalate => 4-Methyl-2-oxopentanoate. (2R,3S)-3-Isopropylmalate + NAD+ <=> 4-Methyl-2-oxopentanoate + CO2 + NADH + H+ (R10052, EC 1.1.1.85). Catalysed by 3-isopropylmalate dehydrogenase: leuB.
L-Aspartate => L-Asparagine. ATP + L-Aspartate + L-Glutamine + H2O <=> AMP + Diphosphate + L-Asparagine + L-Glutamate (R00578, EC 6.3.5.4). Catalysed by asparagine synthase (glutamine-hydrolysing): asnB (MBRA_36200).
L-Glutamate => L-Glutamine. ATP + L-Glutamate + Ammonia <=> ADP + Orthophosphate + L-Glutamine (R00253, EC 6.3.1.2). Catalysed by glutamine synthetase: glnA2 (MBRA_35880), glnA1 (MBRA_36000), glnA3 (MBRA_38960).
L-Glutamine => L-Glutamate. 2 L-Glutamate + NADP+ <=> L-Glutamine + 2-Oxoglutarate + NADPH + H+ (R00114, EC 1.4.1.13). Catalysed by glutamate synthase (NADPH) large chain: gltB (MBRA_16470); glutamate synthase (NADPH) small chain: gltD (MBRA_16480).
L-Threonine <=> Glycine. L-Threonine <=> Glycine + Acetaldehyde (R00751, EC 4.1.2.48). Catalysed by threonine aldolase: ltaE (MBRA_13560).
Glycine <=> L-Serine. 5,10-Methylenetetrahydrofolate + Glycine + H2O <=> Tetrahydrofolate + L-Serine (R00945, EC 2.1.2.1). Catalysed by glycine hydroxymethyltransferase: glyA (MBRA_27220).
L-Serine => Pyruvate. L-Serine <=> Pyruvate + Ammonia (R00220, EC 4.3.1.19). Catalysed by threonine dehydratase: ilvA.
2-Oxoglutarate <=> L-Glutamate. L-Alanine + 2-Oxoglutarate <=> Pyruvate + L-Glutamate (R00258, EC 2.6.1.2). Catalysed by alanine-synthesizing transaminase: aspC (MBRA_11440).
(S)-1-Pyrroline-5-carboxylate => L-Proline. L-Proline + NAD+ <=> (S)-1-Pyrroline-5-carboxylate + NADH + H+ (R01248, EC 1.5.1.2). Catalysed by pyrroline-5-carboxylate reductase: proC.
O-Phospho-L-serine => L-Cysteine. O-Phospho-L-serine + Hydrogen sulfide <=> L-Cysteine + Orthophosphate (R07274, EC 2.5.1.47). Catalysed by cysteine synthase: MBRA_18580.
L-Histidinol => L-Histidine. L-Histidinol + 2 NAD+ + H2O <=> L-Histidine + 2 NADH + 2 H+ (R01158, EC 1.1.1.23). Catalysed by histidinol dehydrogenase: hisD.
L-Leucine <=> 4-Methyl-2-oxopentanoate. L-Leucine + 2-Oxoglutarate <=> 4-Methyl-2-oxopentanoate + L-Glutamate (R01090, EC 2.6.1.42). Catalysed by branched-chain amino acid aminotransferase: ilvE.

Modules complete in this genome
Valine/isoleucine biosynthesis, pyruvate => valine / 2-oxobutanoate => isoleucine (M00019)
Serine biosynthesis, glycerate-3P => serine (M00020)
Cysteine biosynthesis, serine => cysteine (M00021)
Histidine biosynthesis, PRPP => histidine (M00026)
Ornithine biosynthesis, glutamate => ornithine (M00028)
Citrate cycle, first carbon oxidation, oxaloacetate => 2-oxoglutarate (M00010)
Glycolysis, core module involving three-carbon compounds (M00002)
PRPP biosynthesis, ribose-5P => PRPP (M00005)
Pentose phosphate pathway, non-oxidative phase, fructose-6P => ribose-5P (M00007)
Proline biosynthesis, glutamate => proline (M00015)
Lysine biosynthesis, succinyl-DAP pathway, aspartate => lysine (M00016)
Methionine biosynthesis, aspartate => homoserine => methionine (M00017)
Threonine biosynthesis, aspartate => homoserine => threonine (M00018)
Isoleucine biosynthesis, threonine => 2-oxobutanoate => isoleucine (M00570)
Leucine biosynthesis, 2-oxoisovalerate => 2-oxoisocaproate (M00432)
Arginine biosynthesis, ornithine => arginine (M00844)
